Path2Models BMID000000141300: genome-scale metabolic model of Cronobacter sakazakii (strain ATCC BAA-894)
Generated automatically from KEGG and MetaCyc with the SuBliMinaL Toolbox for the Path2Models project (PMID 24180668). The file also holds 1968 placeholder transport steps without genes, one for each metabolite, which are not listed.

The model has 2067 reactions, 3875 metabolites and 1550 genes. Metabolites by compartment: intracellular 1921, extracellular 1921, biomass 33.
The model assigns no subsystems; reactions are grouped by the KEGG pathway of their KEGG reaction, so a group may be only a fragment of its pathway. Arrows are two-way because the pipeline did not curate directions.

Subsystems (reactions, genes):
- Reactions with no subsystem: 753, 478
- Purine metabolism: 103, 129
- Pyrimidine metabolism: 83, 88
- Arginine and proline metabolism: 67, 83
- Cysteine and methionine metabolism: 48, 59
- Glycolysis / Gluconeogenesis: 46, 87
- Pyruvate metabolism: 45, 78
- Amino sugar and nucleotide sugar metabolism: 44, 64
- Fatty acid biosynthesis: 43, 16
- Glycine, serine and threonine metabolism: 37, 59
- Starch and sucrose metabolism: 37, 56
- Fatty acid degradation: 34, 19
- Ubiquinone and other terpenoid-quinone biosynthesis: 32, 37
- Phenylalanine, tyrosine and tryptophan biosynthesis: 32, 39
- Alanine, aspartate and glutamate metabolism: 31, 51
- Pentose phosphate pathway: 30, 54
- Methane metabolism: 29, 64
- Galactose metabolism: 29, 30
- Glycerophospholipid metabolism: 29, 38
- Nicotinate and nicotinamide metabolism: 29, 33
- Fructose and mannose metabolism: 27, 41
- Carbon fixation pathways in prokaryotes: 27, 67
- Glyoxylate and dicarboxylate metabolism: 27, 44
- Folate biosynthesis: 26, 23
- Citrate cycle (TCA cycle): 25, 45
- Butanoate metabolism: 25, 39
- Fatty acid elongation: 25, 13
- One carbon pool by folate: 25, 25
- Valine, leucine and isoleucine biosynthesis: 24, 27
- Aminoacyl-tRNA biosynthesis: 23, 50
- Carotenoid biosynthesis: 23, 5
- Pentose and glucuronate interconversions: 22, 31
- Porphyrin and chlorophyll metabolism: 22, 32
- Pantothenate and CoA biosynthesis: 21, 38
- Carbon fixation in photosynthetic organisms: 20, 39
- Glutathione metabolism: 20, 29
- Nitrogen metabolism: 20, 26
- Lipopolysaccharide biosynthesis: 20, 28
- Valine, leucine and isoleucine degradation: 19, 17
- Vitamin B6 metabolism: 18, 13
- Biotin metabolism: 18, 18
- Terpenoid backbone biosynthesis: 17, 23
- Sulfur metabolism: 17, 27
- Phenylalanine metabolism: 17, 16
- Propanoate metabolism: 16, 24
- Lysine biosynthesis: 16, 26
- Thiamine metabolism: 14, 16
- Peptidoglycan biosynthesis: 13, 20
- Selenocompound metabolism: 13, 20
- Riboflavin metabolism: 13, 17
- Lysine degradation: 12, 13
- Biosynthesis of unsaturated fatty acids: 11, 14
- Tryptophan metabolism: 11, 11
- Glycerolipid metabolism: 11, 15
- Histidine metabolism: 11, 17
- Cyanoamino acid metabolism: 10, 14
- beta-Alanine metabolism: 9, 14
- alpha-Linolenic acid metabolism: 9, 8
- Benzoate degradation: 8, 11
- Tyrosine metabolism: 8, 13
- D-Glutamine and D-glutamate metabolism: 7, 18
- Inositol phosphate metabolism: 6, 5
- C5-Branched dibasic acid metabolism: 6, 16
- Chlorocyclohexane and chlorobenzene degradation: 6, 1
- Taurine and hypotaurine metabolism: 6, 12
- Streptomycin biosynthesis: 6, 8
- Lipoic acid metabolism: 6, 4
- Steroid degradation: 6, 0
- Chloroalkane and chloroalkene degradation: 5, 5
- Ascorbate and aldarate metabolism: 4, 4
- Aminobenzoate degradation: 4, 6
- Glucosinolate biosynthesis: 4, 5
- Geraniol degradation: 4, 4
- Xylene degradation: 4, 3
- Ether lipid metabolism: 4, 1
- Arachidonic acid metabolism: 4, 3
- Toluene degradation: 4, 3
- Phenylpropanoid biosynthesis: 4, 4
- Biosynthesis of siderophore group nonribosomal peptides: 3, 8
- Tropane, piperidine and pyridine alkaloid biosynthesis: 3, 6
- Phosphonate and phosphinate metabolism: 3, 4
- Butirosin and neomycin biosynthesis: 3, 5
- Sphingolipid metabolism: 3, 2
- Nitrotoluene degradation: 3, 3
- Limonene and pinene degradation: 3, 3
- Novobiocin biosynthesis: 2, 5
- Isoquinoline alkaloid biosynthesis: 2, 3
- Dioxin degradation: 2, 3
- Fluorobenzoate degradation: 2, 1
- D-Alanine metabolism: 2, 7
- Polyketide sugar unit biosynthesis: 2, 4
- Naphthalene degradation: 2, 4
- Caprolactam degradation: 2, 2
- Glycosphingolipid biosynthesis - ganglio series: 2, 1
- Retinol metabolism: 2, 2
- Glycosaminoglycan degradation: 2, 1
- Synthesis and degradation of ketone bodies: 1, 1
- Atrazine degradation: 1, 2
- Benzoxazinoid biosynthesis: 1, 2
- Biosynthesis of vancomycin group antibiotics: 1, 2
- Tetracycline biosynthesis: 1, 4
- Aflatoxin biosynthesis: 1, 4
- Biosynthesis of type II polyketide products: 1, 2
- Linoleic acid metabolism: 1, 1
- Zeatin biosynthesis: 1, 1
- Penicillin and cephalosporin biosynthesis: 1, 1
- Biosynthesis of ansamycins: 1, 2
- Ethylbenzene degradation: 1, 4

Biomass reaction BIOMASS_REACTION: glycine + L-tyrosine zwitterion + L-aspartate(1-) + L-lysinium(1+) + L-threonine zwitterion + L-isoleucine zwitterion + L-leucine zwitterion + L-valine zwitterion + L-argininium(1+) + L-asparagine zwitterion + glutamate(1-) + L-glutamine zwitterion + L-proline + L-histidine zwitterion + L-alanine zwitterion + L-serine + L-cysteine zwitterion + L-methionine zwitterion + L-phenylalanine + L-tryptophan zwitterion + AMP + GMP(3-) + CMP + UMP(2-) + dAMP + dGMP(2-) + dCMP(2-) + dTMP + glycogen + ATP => ADP + phosphate + biomass